Ubiquinone and other terpenoid-quinone biosynthesis in Helicobacter pylori J99
Subsystem of 85963.7 (emmamglass/PATHGENN), a genome-scale metabolic model of Helicobacter pylori J99. It holds 18 reactions and 13 genes.
The model file names no subsystems; reactions are grouped by the subsystem or pathway that their identifiers have in BiGG, VMH, KEGG or MetaCyc, so a group may be only a fragment of its pathway.
Identifiers like tig:THII_0670 are KEGG genes, often of other species, which seem to stand in for this genome's matching genes.

reaction | equation | compartment | EC | gene rule | PMID
R05614 | 2-Octaprenyl-3-methyl-5-hydroxy-6-methoxy-1,4-benzoquinone + S-Adenosyl-L-methionine <-> Ubiquinone-8 + S-Adenosyl-homocysteine + 3 H+ | cytosol | 2.1.1.64 | tig:THII_0670 | -
S-Adenosyl-L-Methionine:3-(All-Trans-Octaprenyl)Benzene-1,2-Diol 2-O-Methyltransferase | 2-Octaprenyl-6-hydroxyphenol + S-Adenosyl-L-methionine <-> 2-Octaprenyl-6-methoxyphenol + S-Adenosyl-homocysteine + H+ | cytosol | 2.1.1.222 | tig:THII_0670 | -
S-Adenosyl-L-Methionine:3-Polyprenylcatechol 1-O-Methyltransferase; | 3-Polyprenylcatechol + S-Adenosyl-L-methionine <-> 2-Polyprenyl-6-methoxyphenol + S-Adenosyl-homocysteine + H+ | cytosol | 2.1.1.-, 2.1.1.222 | tig:THII_0670 | -
R08781 | 2-Polyprenyl-3-methyl-5-hydroxy-6-methoxy-1,4-benzoquinone + S-Adenosyl-L-methionine <-> S-Adenosyl-homocysteine + Q | cytosol | 2.1.1.114, 2.1.1.64 | tig:THII_0670 | -
R08774 | 2-Polyprenyl-6-methoxy-1,4-benzoquinone + S-Adenosyl-L-methionine <-> 2-Polyprenyl-3-methyl-6-methoxy-1,4-benzoquinone + S-Adenosyl-homocysteine + H+ | cytosol | 2.1.1.201 | hpj:jhp_1376 or ccha:ELD05_13145 | -
S-Adenosyl-L-Methione:Demethylmenaquinone Methyltransferase | 2dmmq7 + S-Adenosyl-L-methionine <-> S-Adenosyl-homocysteine + H+ + mql7 | cytosol | 2.1.1.163 | hpj:jhp_1376 or ccha:ELD05_13145 | -
S-adenosyl-L-methione:demethylmenaquinol methyltransferase | Demethylmenaquinol + S-Adenosyl-L-methionine <-> S-Adenosyl-homocysteine + H+ + Menaquinol | cytosol | 2.1.1.163 | hpj:jhp_1376 or ccha:ELD05_13145 | -
Nadh:Menaquinone Oxidoreductase | mql7 + NADH + H+ <-> Menaquinol + NAD | cytosol | 1.6.5.2 | nfl:COO91_09406 | -
R08588 | Dehypoxanthine futalosine -> Cyclic de-hypoxanthine futalosine + 2 H+ | cytosol | 1.21.-.- | saf:SULAZ_1656 or hpj:jhp_0601 | -
Tyrosine Transaminase | L-Tyrosine + 2-Oxoglutarate <-> p-hydroxyphenylpyruvate + L-Glutamate | cytosol | 2.6.1.1, 2.6.1.5, 2.6.1.57 | mdv:C5Q96_00430 or hpj:jhp_0615 | -
4-hydroxy-3-polyprenylbenzoate carboxy-lyase | 2-Polyprenylphenol + CO2 <-> 4-Hydroxy-3-polyprenylbenzoate + H+ | cytosol | 4.1.1.- | hpj:jhp_1369 or hpj:jhp_0985 | -
Polyisopentenylpyrolinate:4-hydroxybenzoate nonaprenyltransferase | Polyprenyl diphosphate + 4-Hydroxybenzoate <-> PPi + H+ + 4-Hydroxy-3-polyprenylbenzoate | cytosol | 2.5.1.-, 2.5.1.39 | hpj:jhp_1278 | -
rxn03397_c | 2-Octaprenyl-6-methoxy-1,4-benzoquinone + S-Adenosyl-L-methionine -> 2-Octaprenyl-3-methyl-6-methoxy-1,4-benzoquinone + S-Adenosyl-homocysteine + H+ | cytosol | 2.1.1.201 | hpj:jhp_1376 or ccha:ELD05_13145 | -
rxn04674 | Demethylphylloquinone + S-Adenosyl-L-methionine -> Vitamin K1 + S-Adenosyl-homocysteine + H+ | cytosol | 2.1.1.163 | hpj:jhp_1376 or ccha:ELD05_13145 | -
RXN-2562 | delta-Tocopherol + S-Adenosyl-L-methionine -> beta-Tocopherol + S-Adenosyl-homocysteine + H+ | cytosol | 2.1.1.95 | mpro:BJP34_07905 | -
S-adenosyl-L-methionine:gamma-tocopherol 5-O-methyltransferase | gamma-Tocopherol + S-Adenosyl-L-methionine -> Vitamin E + S-Adenosyl-homocysteine + H+ | cytosol | 2.1.1.95 | mpro:BJP34_07905 | -
4-Hydroxybenzoyl-CoA hydrolase | 4-Hydroxybenzoyl-CoA + H2O -> CoA + H+ + 4-Hydroxybenzoate | cytosol | 3.1.2.23 | ebh:BSEPE_1076 | -
All-Trans-Octaprenyl-Diphosphate:4-Hydroxybenzoate 3-Octaprenyltransferase | Farnesylfarnesylgeraniol + 4-Hydroxybenzoate -> 3-Octaprenyl-4-hydroxybenzoate + PPi + H+ | cytosol | 2.5.1.-, 2.5.1.39 | hpj:jhp_1278 | -

Genes: tig:THII_0670, saf:SULAZ_1656, hpj:jhp_0601, mdv:C5Q96_00430, hpj:jhp_0615, hpj:jhp_1369, hpj:jhp_0985, nfl:COO91_09406, hpj:jhp_1376, ccha:ELD05_13145, mpro:BJP34_07905, hpj:jhp_1278, ebh:BSEPE_1076